Peptidoglycan biosynthesis in Lactiplantibacillus plantarum JDM1
Subsystem of Lactobacillus plantarum JDM1 (Tjmoutinho/Lactobacillus), a genome-scale metabolic model of Lactiplantibacillus plantarum JDM1. It holds 7 reactions and 5 genes.
The model file names no subsystems; reactions are grouped by the subsystem or pathway that their identifiers have in BiGG, VMH, KEGG or MetaCyc, so a group may be only a fragment of its pathway.

1. UDP-N-acetylmuramoyl-L-alanyl-D-glutamate:L-lysine gamma-ligase (ADP-forming), EC 6.3.2.7
   ATP + L-Lysine + UDP-N-acetylmuramoyl-L-alanyl-D-glutamate <-> ADP + Phosphate + H+ + UDP-N-acetylmuramoyl-L-alanyl-D-glutamyl-L-lysine  (cytosol)
   Genes: 644042_._3_._peg_._1320

2. Undecaprenyl-diphosphate phosphohydrolase, EC 3.6.1.27
   H2O + Bactoprenyl diphosphate -> Phosphate + 2 H+ + Undecaprenylphosphate  (cytosol)
   Genes: 644042_._3_._peg_._2744

3. UDPMurAc(oyl-L-Ala-D-gamma-Glu-L-Lys-D-Ala-D-Ala):undecaprenyl-phosphate phospho-N-acetylmuramoyl-pentapeptide-transferase, EC 2.7.8.13
   Undecaprenylphosphate + UDPMurAc(oyl-L-Ala-D-gamma-Glu-L-Lys-D-Ala-D-Ala) <-> UMP + MurAc(oyl-L-Ala-D-gamma-Glu-L-Lys-D-Ala-D-Ala)-diphospho- undecaprenol  (cytosol)
   Genes: 644042_._3_._peg_._1849

4. UDP-N-acetylmuramoyl-L-alanyl-gamma-D-glutamyl-meso-2,6-diaminopimeloyl-D-alanyl-D-alanine:undecaprenyl-phosphate phospho-N-acetylmuramoyl-pentapeptide-transferase, EC 2.7.8.13
   Undecaprenylphosphate + UDP-N-acetylmuramoyl-L-alanyl-D-glutamyl-6-carboxy-L-lysyl-D-alanyl- D-alanine <-> UMP + Undecaprenyl-diphospho-N-acetylmuramoyl-L-alanyl-D-glutamyl-meso-2-6-diaminopimeloyl-D-alanyl-D-alanine  (cytosol)
   Genes: 644042_._3_._peg_._1849

5. UDP-N-acetyl-D-glucosamine:undecaprenyl-diphospho-N-acetylmuramoyl-L-alanyl-gamma-D-glutamyl-meso-2,6-diaminopimeloyl-D-alanyl-D-alanine 4-beta-N-acetylglucosaminlytransferase, EC 2.4.1.227
   UDP-N-acetylglucosamine + Undecaprenyl-diphospho-N-acetylmuramoyl-L-alanyl-D-glutamyl-meso-2-6-diaminopimeloyl-D-alanyl-D-alanine <-> UDP + Undecaprenyl-diphospho-N-acetylmuramoyl--N-acetylglucosamine-L-ala-D-glu-meso-2-6-diaminopimeloyl-D-ala-D-ala  (cytosol)
   Genes: 644042_._3_._peg_._1847

6. UDP-N-acetyl-D-glucosamine:N-acetyl-alpha-D-muramyl(oyl-L-Ala-gamma-D-Glu-L-Lys-D-Ala-D-Ala)-diphosphoundecaprenol 4-beta-N-acetylglucosaminlytransferase, EC 2.4.1.227
   UDP-N-acetylglucosamine + MurAc(oyl-L-Ala-D-gamma-Glu-L-Lys-D-Ala-D-Ala)-diphospho- undecaprenol <-> UDP + Undecaprenyl-diphospho-N-acetylmuramoyl-(N-acetylglucosamine)-L-alanyl-gamma-D-glutamyl-L-lysyl-D-alanyl-D-alanine  (cytosol)
   Genes: 644042_._3_._peg_._1847

7. Undecaprenyl-diphospho-N-acetylmuramoyl-(N-acetylglucosamine)-L-alanyl-gamma-D-glutamyl-L-lysyl-D-alanyl-D-alanine:ammonia ligase (ADP-forming), EC 6.3.5.-
   ATP + NH3 + Undecaprenyl-diphospho-N-acetylmuramoyl-(N-acetylglucosamine)-L-alanyl-gamma-D-glutamyl-L-lysyl-D-alanyl-D-alanine -> ADP + Phosphate + H+ + Undecaprenyl-diphospho-N-acetylmuramoyl-(N-acetylglucosamine)-L-alanyl-D-isoglutaminyl-L-lysyl-D-alanyl-D-alanine  (cytosol)
   Genes: 644042_._3_._peg_._1330

Genes: 644042_._3_._peg_._1847, 644042_._3_._peg_._1849, 644042_._3_._peg_._1320, 644042_._3_._peg_._1330, 644042_._3_._peg_._2744